Path2Models BMID000000140874: Pantothenate and CoA biosynthesis
Organism: Streptococcus pyogenes serotype M49 (strain NZ131)
15 reactions and 17 genes.
The model assigns no subsystems; reactions are grouped by the KEGG pathway of their KEGG reaction, so a group may be only a fragment of its pathway. Arrows are two-way because the pipeline did not curate directions.

reaction | equation | compartment | EC | gene rule | PMID
MNXR32586_i: L-Valine:2-oxoglutarate aminotransferase | 3-methyl-2-oxobutanoate + L-glutamate <-> L-valine zwitterion + 2-oxoglutarate | intracellular | 2.6.1.42, 2.6.1.6 | Spy49_0722 or Spy49_1388c or MetaCyc_GC4Q_915_MONOMER | -
MNXR1772_i: ATP:dephospho-CoA 3'-phosphotransferase | H(+) + CoA + ADP <-> ATP + 3'-dephospho-CoA(2-) | intracellular | 2.7.1.24 | Spy49_0417 or MetaCyc_GC4Q_624_MONOMER | -
MNXR4514_i: ATP:pantetheine-4'-phosphate adenylyltransferase | H(+) + ATP + D-pantetheine 4'-phosphate <-> diphosphate(3-) + 3'-dephospho-CoA(2-) | intracellular | 2.7.7.3 | Spy49_1189c or MetaCyc_GC4Q_1359_MONOMER | -
MNXR1773_i: Dephospho-CoA nucleotidohydrolase | H2O + 3'-dephospho-CoA(2-) <-> 2 H(+) + AMP + D-pantetheine 4'-phosphate | intracellular | 3.6.1.9 | Spy49_1189c | -
MNXR5843_i: ATP:pantothenate 4'-phosphotransferase | H(+) + D-pantetheine 4'-phosphate + ADP <-> pantetheine + ATP | intracellular | 2.7.1.33, 2.7.1.34 | Spy49_0977 | -
MNXR4382_i: N-[(R)-4'-Phosphopantothenoyl]-L-cysteine carboxy-lyase | H(+) + N-[(R)-4-phosphonatopantothenoyl]-L-cysteinate <-> CO(2) + D-pantetheine 4'-phosphate | intracellular | 4.1.1.36 | Spy49_0968 or MetaCyc_GC4Q_1149_MONOMER | -
MNXR35616_i: [Acyl-carrier-protein] 4'-pantetheine-phosphohydrolase | H2O + holo-[acyl-carrier protein] <-> apo-[acyl-carrier protein] + D-pantetheine 4'-phosphate | intracellular | 3.1.4.14 | - | -
MNXR35618_i: CoA:apo-[acyl-carrier-protein] pantetheinephosphotransferase | CoA + apo-[acyl-carrier protein] <-> adenosine 3',5'-bisphosphate + holo-[acyl-carrier protein] | intracellular | 2.7.8.-, 2.7.8.7 | Spy49_1409c or MetaCyc_GC4Q_1579_MONOMER | -
MNXR4401_i: (R)-4'-Phosphopantothenate:L-cysteine ligase | H(+) + diphosphate(3-) + AMP + N-[(R)-4-phosphonatopantothenoyl]-L-cysteinate <-> ATP + (R)-4'-phosphopantothenate + L-cysteine zwitterion | intracellular | 6.3.2.5 | Spy49_0967 | -
MNXR4400_i: (R)-4'-Phosphopantothenate:L-cysteine ligase | (R)-4'-phosphopantothenate + L-cysteine zwitterion + CTP(3-) <-> H(+) + diphosphate(3-) + CMP + N-[(R)-4-phosphonatopantothenoyl]-L-cysteinate | intracellular | 6.3.2.5 | Spy49_0967 or MetaCyc_GC4Q_1148_MONOMER | -
MNXR15661_i: ATP:pantothenate 4'-phosphotransferase | H(+) + N-[(R)-4-phosphonatopantothenoyl]-L-cysteinate + ADP <-> ATP + N-[(R)-pantothenoyl]-L-cysteinate | intracellular | 2.7.1.33 | Spy49_0977 | -
MNXR4088_i: (R)-Pantoate:beta-alanine ligase (AMP-forming) | H(+) + diphosphate(3-) + AMP + (R)-pantothenate <-> beta-alanine zwitterion + ATP + (R)-pantoate | intracellular | 6.3.2.1 | - | -
MNXR1788_i: (R)-Pantoate:NADP+ 2-oxidoreductase | H(+) + NADPH + 2-dehydropantoate <-> NADP(+) + (R)-pantoate | intracellular | 1.1.1.169 | Spy49_0671 or MetaCyc_GC4Q_866_MONOMER | -
MNXR4362_i: ATP:pantothenate 4'-phosphotransferase | H(+) + (R)-4'-phosphopantothenate + ADP <-> ATP + (R)-pantothenate | intracellular | 2.7.1.33 | Spy49_0977 or MetaCyc_GC4Q_1158_MONOMER | -
MNXR3626_i: 5,10-Methylenetetrahydrofolate:3-methyl-2-oxobutanoate hydroxymethyltransferase | (6R)-5,10-methylenetetrahydrofolate + H2O + 3-methyl-2-oxobutanoate <-> (6S)-5,6,7,8-tetrahydrofolate + 2-dehydropantoate | intracellular | 2.1.2.11 | - | -